Vitamin B6 metabolism in Pseudomonas nitroreducens HBP1
Subsystem of AGORA 1.03 Pseudomonas nitroreducens HBP1, a genome-scale metabolic model of Pseudomonas nitroreducens HBP1. It holds 12 reactions and 14 genes.

- D-Erythrose 4-phosphate + H2O + NAD+ <=> 4-Phospho-D-erythronate + 2 H+ + NADH in the cytosol. Erythrose 4-phosphate dehydrogenase (EC 1.2.1.72), encoded by (g.214879.CDS.2889 or g.214879.CDS.5135) or g.214879.CDS.2040.
- 4-Phospho-D-erythronate + NAD+ <=> H+ + NADH + 2-Oxo-3-hydroxy-4-phosphobutanoate in the cytosol. Erythronate 4-phosphate (4per) dehydrogenase (EC 1.1.1.290), encoded by g.214879.CDS.666.
- L-glutamate(1-) + 2-Oxo-3-hydroxy-4-phosphobutanoate <=> 2-Oxoglutarate + O-Phospho-4-hydroxy-L-threonine in the cytosol. O-Phospho-4-hydroxy-L-threonine:2-oxoglutarate aminotransferase (EC 2.6.1.52), encoded by g.214879.CDS.6370.
- H2O + O-Phospho-4-hydroxy-L-threonine => 4-Hydroxy-L-threonine + phosphate in the cytosol. 4-Hydroxy-L-threonine synthase (EC 4.2.3, 4.2.3.1), encoded by g.214879.CDS.6038.
- NAD+ + O-Phospho-4-hydroxy-L-threonine <=> 2-Amino-3-oxo-4-phosphonooxybutyrate + H+ + NADH in the cytosol. NAD-dependent threonine 4-phosphate dehydrogenase, encoded by g.214879.CDS.2887 or g.214879.CDS.2887.
- 2-Amino-3-oxo-4-phosphonooxybutyrate + H+ => 3-Amino-2-oxopropyl phosphate + CO2 in the cytosol. 4-hydroxythreonine-4-phosphate dehydrogenase, encoded by g.214879.CDS.2887.
- 3-Amino-2-oxopropyl phosphate + 1-deoxy-D-xylulose 5-phosphate => 2 H2O + H+ + Pyridoxine 5-phosphate + phosphate in the cytosol. pyridoxine 5-phosphate synthase, encoded by g.214879.CDS.4503.
- O2 + Pyridoxine 5-phosphate => Hydrogen peroxide + Pyridoxal 5-phosphate in the cytosol. Pyridoxine 5-Phosphate Oxidase, encoded by g.214879.CDS.4582.
- ATP + Pyridoxamine => ADP + H+ + Pyridoxamine 5-phosphate in the cytosol. Pyridoxamine Kinase (EC 2.7.1.35), encoded by g.214879.CDS.6265 or (g.214879.CDS.4165 or g.214879.CDS.457 or g.214879.CDS.4532 or g.214879.CDS.6709).
- H2O + O2 + Pyridoxamine 5-phosphate => Hydrogen peroxide + Ammonium + Pyridoxal 5-phosphate in the cytosol. Pyridoxamine 5-Phosphate Oxidase, encoded by g.214879.CDS.4582.
- ATP + Pyridoxal => ADP + H+ + Pyridoxal 5-phosphate in the cytosol. Pyridoxal Kinase (EC 2.7.1.35), encoded by g.214879.CDS.6265 or (g.214879.CDS.4165 or g.214879.CDS.4532 or g.214879.CDS.6709 or g.214879.CDS.457).
- ATP + Pyridoxine => ADP + H+ + Pyridoxine 5-phosphate in the cytosol. Pyridoxine Kinase (EC 2.7.1.35), encoded by g.214879.CDS.6265 or (g.214879.CDS.457 or g.214879.CDS.6709 or g.214879.CDS.4532 or g.214879.CDS.4165).